Path2Models BMID000000140663: Alanine, aspartate and glutamate metabolism
Organism: Mycobacterium tuberculosis H37Rv
30 reactions and 27 genes.
The model assigns no subsystems; reactions are grouped by the KEGG pathway of their KEGG reaction, so a group may be only a fragment of its pathway. Arrows are two-way because the pipeline did not curate directions.

- H2O + L-glutamine zwitterion + 5-phosphoribosyl diphosphate <-> diphosphate(3-) + 5-phosphonato-D-ribosylaminium(1-) + L-glutamate in the intracellular. 5-phosphoribosylamine:diphosphate phospho-alpha-D-ribosyltransferase (glutamate-amidating) (EC 2.4.2.14), encoded by purF. KEGG R01072.
- H2O + 2 ATP + L-glutamine zwitterion + bicarbonate <-> 2 H(+) + carbamoyl phosphate(2-) + 2 ADP + L-glutamate + phosphate in the intracellular. hydrogen-carbonate:L-glutamine amido-ligase (ADP-forming, carbamate-phosphorylating) (EC 6.3.5.5), encoded by carA or carB. KEGG R00575.
- H(+) + N-carbamoyl-L-aspartate(2-) + phosphate <-> carbamoyl phosphate(2-) + L-aspartate(1-) in the intracellular. carbamoyl-phosphate:L-aspartate carbamoyltransferase (EC 2.1.3.2), encoded by pyrB. KEGG R01397.
- H(+) + IMP(2-) + L-aspartate(1-) + GTP <-> 2 H(+) + GDP(2-) + N(6)-(1,2-dicarboxylatoethyl)-AMP(4-) + phosphate in the intracellular. IMP:L-aspartate ligase (GDP-forming) (EC 6.3.4.4), encoded by purA. KEGG R01135.
- AMP + fumarate(2-) <-> N(6)-(1,2-dicarboxylatoethyl)-AMP(4-) in the intracellular. N6-(1,2-dicarboxyethyl)AMP AMP-lyase (fumarate-forming) (EC 4.3.2.2), encoded by purB. KEGG R01083.
- H2O + ATP + L-glutamine zwitterion + L-aspartate(1-) <-> H(+) + diphosphate(3-) + AMP + L-asparagine zwitterion + L-glutamate in the intracellular. L-aspartate:L-glutamine amido-ligase (AMP-forming) (EC 6.3.5.4), encoded by asnB or ansA or gltD or gltB. KEGG R00578.
- NH4(+) + L-aspartate(1-) <-> L-asparagine zwitterion + H2O in the intracellular. L-Asparagine amidohydrolase (EC 3.5.1.1, 3.5.1.38, 3.5.5.4), encoded by ansA or asnB. KEGG R00485.
- H(+) + diphosphate(3-) + AMP + L-asparagine zwitterion <-> NH4(+) + ATP + L-aspartate(1-) in the intracellular. L-aspartate:ammonia ligase (AMP-forming) (EC 6.3.1.1, 6.3.5.4), encoded by ansA or asnB. KEGG R00483.
- H2O + dioxygen + L-aspartate(1-) <-> NH4(+) + hydrogen peroxide + oxaloacetate in the intracellular. L-Aspartic acid:oxygen oxidoreductase (deaminating) (EC 1.4.3.15, 1.4.3.16, 1.4.3.2), encoded by nadB. KEGG R00357.
- H2O + L-alanine zwitterion + NAD(+) <-> H(+) + NADH(2-) + NH4(+) + pyruvate in the intracellular. L-Alanine:NAD+ oxidoreductase (deaminating) (EC 1.4.1.1), encoded by ald or aspC. KEGG R00396.
- 2 H(+) + NADH(2-) + succinate(2-) <-> 4-oxobutanoate + H2O + NAD(+) in the intracellular. Succinate-semialdehyde:NAD+ oxidoreductase (EC 1.2.1.16, 1.2.1.24), encoded by gabD1 or gabD2. KEGG R00713.
- H(+) + NADH(2-) + 2-oxoglutarate + L-glutamine zwitterion <-> NAD(+) + 2 L-glutamate in the intracellular. L-glutamate:NAD+ oxidoreductase (transaminating) (EC 1.4.1.14), encoded by gltD or gltB or gdh or asnB. KEGG R00093.
- pyruvate + L-glutamate <-> 2-oxoglutarate + L-alanine zwitterion in the intracellular. L-Alanine:2-oxoglutarate aminotransferase (EC 2.6.1.2), encoded by aspC or ald. KEGG R00258.
- H(+) + 2-oxoglutarate + L-glutamine zwitterion + NADPH <-> NADP(+) + 2 L-glutamate in the intracellular. L-Glutamate:NADP+ oxidoreductase (transaminating) (EC 1.4.1.13), encoded by gltD or gltB or gdh or asnB. KEGG R00114.
- H2O + NAD(+) + L-glutamate <-> H(+) + NADH(2-) + NH4(+) + 2-oxoglutarate in the intracellular. L-glutamate:NAD+ oxidoreductase (deaminating) (EC 1.4.1.2, 1.4.1.3, 1.4.1.4), encoded by gdh or gltD or gltB. KEGG R00243.
- 4-oxobutanoate + L-glutamate <-> 4-aminobutanoate + 2-oxoglutarate in the intracellular. 4-aminobutanoate:2-oxoglutarate aminotransferase (EC 2.6.1.19), encoded by gabT. KEGG R01648.
- H(+) + L-glutamate <-> CO(2) + 4-aminobutanoate in the intracellular. L-glutamate 1-carboxy-lyase (4-aminobutanoate-forming) (EC 4.1.1.15, 4.1.1.19), encoded by gadB. KEGG R00261.
- 4-oxobutanoate + L-alanine zwitterion <-> 4-aminobutanoate + pyruvate in the intracellular. 4-aminobutyrate transaminase (pyruvate dependent) (EC 2.6.1.-, 2.6.1.96), encoded by gabT. KEGG R10178.
- pyruvate + glycine <-> L-alanine zwitterion + glyoxylate in the intracellular. L-Alanine:glyoxylate aminotransferase (EC 2.6.1.44), encoded by aspC or ald. KEGG R00369.
- pyruvate + L-aspartate(1-) <-> L-alanine zwitterion + oxaloacetate in the intracellular. L-alanine:oxaloacetate aminotransferase (EC 2.6.1.12), encoded by aspC or ald. KEGG R00400.
- oxaloacetate + L-glutamate <-> 2-oxoglutarate + L-aspartate(1-) in the intracellular. L-Aspartate:2-oxoglutarate aminotransferase (EC 2.6.1.1), encoded by aspC. KEGG R00355.
- H2O + NADP(+) + L-glutamate <-> H(+) + NH4(+) + 2-oxoglutarate + NADPH in the intracellular. L-Glutamate:NADP+ oxidoreductase (deaminating) (EC 1.4.1.13, 1.4.1.2, 1.4.1.3, 1.4.1.4), encoded by gdh or gltD or gltB. KEGG R00248.
- H(+) + L-glutamine zwitterion + ADP + phosphate <-> NH4(+) + ATP + L-glutamate in the intracellular. L-Glutamate:ammonia ligase (ADP-forming) (EC 6.3.1.2), encoded by glnA3 or glnA1 or glnA2 or glnA4. KEGG R00253.
- 2 H2O + (S)-1-pyrroline-5-carboxylate + NAD(+) <-> H(+) + NADH(2-) + L-glutamate in the intracellular. (S)-1-pyrroline-5-carboxylate:NAD+ oxidoreductase (EC 1.5.1.-, 1.5.1.12), encoded by rocA. KEGG R00707.
- 2 H2O + (S)-1-pyrroline-5-carboxylate + NADP(+) <-> H(+) + NADPH + L-glutamate in the intracellular. (S)-1-pyrroline-5-carboxylate:NADP+ oxidoreductase (EC 1.5.1.12), encoded by rocA. KEGG R00708.
- L-glutamine zwitterion + beta-D-fructofuranose 6-phosphate(2-) <-> 2-ammonio-2-deoxy-D-glucopyranose 6-phosphate(1-) + L-glutamate in the intracellular. L-glutamine:D-fructose-6-phosphate isomerase (deaminating) (EC 2.6.1.16), encoded by glmS or Rv1151c. KEGG R00768.
- H2O + L-glutamine zwitterion <-> NH4(+) + L-glutamate in the intracellular. L-Glutamine amidohydrolase (EC 1.4.1.13, 1.4.7.1, 3.5.1.2, 3.5.1.38, 4.3.3.6, 6.3.5.4, 6.3.5.5), encoded by glnA3 or glnA1 or glnA2 or glnA4. KEGG R00256.
- H(+) + diphosphate(3-) + AMP + (N(omega)-L-arginino)succinate(1-) <-> L-citrulline zwitterion + ATP + L-aspartate(1-) in the intracellular. L-Citrulline:L-aspartate ligase (AMP-forming) (EC 6.3.4.5), encoded by argG. KEGG R01954.
- 2 H(+) + succinate(2-) + NADPH <-> 4-oxobutanoate + H2O + NADP(+) in the intracellular. Succinate-semialdehyde:NADP+ oxidoreductase (EC 1.2.1.16, 1.2.1.79), encoded by gabD1 or gabD2. KEGG R00714.
- L-argininium(1+) + fumarate(2-) <-> (N(omega)-L-arginino)succinate(1-) in the intracellular. 2-(Nomega-L-arginino)succinate arginine-lyase (fumarate-forming) (EC 4.3.2.1), encoded by argH. KEGG R01086.

Genes: purF, purB, purA, carA, carB, pyrB, asnB, ansA, gltD, gltB, nadB, argG, argH, aspC, ald, gabD1, gabD2, gdh, gabT, gadB, glnA3, glnA1, glnA2, glnA4, rocA, glmS, Rv1151c